Fatty acid degradation - Aquimarina sp. AD10
KEGG pathway aqd00071
Organism: Aquimarina sp. AD10 (Prokaryotes > Bacteria > Bacteroidota > Aquimarina)
Genes are placed on KEGG's reference pathway by orthology. The organism may not use every step.
Only part of this genome's gene assignments is listed here.
Class: Metabolism > Lipid metabolism

Reactions
Palmitoyl-CoA => trans-Hexadec-2-enoyl-CoA. Palmitoyl-CoA + FAD <=> trans-Hexadec-2-enoyl-CoA + FADH2 (R01279, EC 1.3.3.6). Catalysed by acyl-CoA oxidase: D1816_01010.
Tetradecanoyl-CoA => trans-Tetradec-2-enoyl-CoA. Tetradecanoyl-CoA + FAD <=> trans-Tetradec-2-enoyl-CoA + FADH2 (R03990, EC 1.3.3.6). Catalysed by acyl-CoA oxidase: D1816_01010.
Lauroyl-CoA => 2-trans-Dodecenoyl-CoA. Lauroyl-CoA + FAD <=> 2-trans-Dodecenoyl-CoA + FADH2 (R03857, EC 1.3.3.6). Catalysed by acyl-CoA oxidase: D1816_01010.
Decanoyl-CoA => trans-Dec-2-enoyl-CoA. Decanoyl-CoA + FAD <=> trans-Dec-2-enoyl-CoA + FADH2 (R04754, EC 1.3.3.6). Catalysed by acyl-CoA oxidase: D1816_01010.
Octanoyl-CoA => trans-Oct-2-enoyl-CoA. Octanoyl-CoA + FAD <=> trans-Oct-2-enoyl-CoA + FADH2 (R03777, EC 1.3.3.6). Catalysed by acyl-CoA oxidase: D1816_01010.
Hexanoyl-CoA => trans-Hex-2-enoyl-CoA. Hexanoyl-CoA + FAD <=> trans-Hex-2-enoyl-CoA + FADH2 (R04751, EC 1.3.3.6). Catalysed by acyl-CoA oxidase: D1816_01010.
3-Oxohexanoyl-CoA <=> Butanoyl-CoA + Acetyl-CoA. Acetyl-CoA + Butanoyl-CoA <=> CoA + 3-Oxohexanoyl-CoA (R01177, EC 2.3.1.9). Catalysed by acetyl-CoA C-acetyltransferase: D1816_05795, D1816_20085.
Butanoyl-CoA => Crotonoyl-CoA. Butanoyl-CoA + FAD <=> FADH2 + Crotonoyl-CoA (R01175, EC 1.3.3.6). Catalysed by acyl-CoA oxidase: D1816_01010.
Acetoacetyl-CoA <=> Acetyl-CoA. 2 Acetyl-CoA <=> CoA + Acetoacetyl-CoA (R00238, EC 2.3.1.9). Catalysed by acetyl-CoA C-acetyltransferase: D1816_05795, D1816_20085.
Hexadecanoic acid <=> Palmitoyl-CoA. ATP + Hexadecanoic acid + CoA <=> AMP + Palmitoyl-CoA + Diphosphate (R01280, EC 6.2.1.3). Catalysed by long-chain-fatty-acid---CoA ligase: D1816_07480.
Fatty acid => omega-Hydroxy fatty acid. Fatty acid + Oxygen + 2 Reduced rubredoxin + 2 H+ <=> omega-Hydroxy fatty acid + 2 Oxidized rubredoxin + H2O (R01347, EC 1.14.15.3). Catalysed by alkane 1-monooxygenase: D1816_16420.
Reduced rubredoxin + Alkane => Primary alcohol + Oxidized rubredoxin. Alkane + 2 Reduced rubredoxin + Oxygen + 2 H+ <=> 2 Oxidized rubredoxin + Primary alcohol + H2O (R02281, EC 1.14.15.3). Catalysed by alkane 1-monooxygenase: D1816_16420.

Modules complete in this genome
beta-Oxidation, acyl-CoA synthesis (M00086)
